AGORA2 Escherichia coli Xuzhou21: Folate metabolism
Organism: Escherichia coli Xuzhou21
24 reactions and 19 genes.

- chorismate + L-glutamine -> 4-amino-4-deoxychorismate + L-glutamate in the cytosol. 4-amino-4-deoxychorismate synthase (EC 2.6.1.85), encoded by 741093.3.2508_22.peg or 741093.3.4248_21.peg. MetaNetX MNXR30623.
- 4-amino-4-deoxychorismate -> 4-Aminobenzoate + H+ + Pyruvate in the cytosol. 4-aminobenzoate synthase (EC 4.1.3.38), encoded by 741093.3.1503.peg. MetaNetX MNXR467.
- 2-Amino-4-hydroxy-6-hydroxymethyl-7,8-dihydropteridine + 4-Aminobenzoate -> Dihydropteroate + H2O in the cytosol. dihydropteroate synthase (EC 2.5.1.15), encoded by CDCO157_RS20630. MetaNetX MNXR1587.
- ATP + Dihydropteroate + L-glutamate -> ADP + 7,8-Dihydrofolate + H+ + phosphate in the cytosol. dihydrofolate synthase (EC 6.3.2.12), encoded by 741093.3.3182_11_19.peg. MetaNetX MNXR32670.
- 7,8-Dihydrofolate + NADP+ <-> Folate + NADPH in the cytosol. dihydrofolate reductase (EC 1.5.1.3), encoded by CDCO157_RS11625 or CDCO157_RS00260. MetaNetX MNXR2269.
- 7,8-Dihydrofolate + H+ + NADPH <-> NADP+ + 5,6,7,8-Tetrahydrofolate in the cytosol. Dihydrofolate Reductase (EC 1.5.1.3), encoded by 741093.3.47_12.peg. Rhea 15012; KEGG R00939; MetaNetX MNXR97401.
- ATP + L-glutamate + 5,6,7,8-Tetrahydrofolate -> ADP + H+ + phosphate + Tetrahydrofolyl-[Glu](2) in the cytosol. TetrahydrofolateL-glutamate gamma-ligase (ADP-forming) (EC 6.3.2.17), encoded by 741093.3.3182_11_19.peg. MetaNetX MNXR82872.
- 2-Amino-4-hydroxy-6-hydroxymethyl-7,8-dihydropteridine diphosphate + 4-Aminobenzoate -> Dihydropteroate + Diphosphate in the cytosol. dihydropteroate synthase (EC 2.5.1.15), encoded by 741093.3.4090.peg. MetaNetX MNXR69004.
- 10-Formyltetrahydrofolate + ATP + 4 L-glutamate -> 10-formyltetrahydrofolate-[Glu](5) + ADP + 3 H2O + H+ + phosphate in the cytosol. Folylpolyglutamate Synthetase (10Fthf) (EC 6.3.2.17), encoded by CDCO157_RS16075 and CDCO157_RS16075. MetaNetX MNXR81305.
- 7,8-dihydroneopterin 3-triphosphate(4-) + 3 H2O -> Dihydroneopterin + 2 H+ + 3 phosphate in the cytosol. alkaline phosphatase (Dihydroneopterin) (EC 3.1.3.1), encoded by CDCO157_RS02240. MetaNetX MNXR603.
- Dihydroneopterin -> 2-Amino-4-hydroxy-6-hydroxymethyl-7,8-dihydropteridine + glycolaldehyde in the cytosol. dihydroneopterin aldolase (EC 4.1.2.25), encoded by 741093.3.3966_7.peg. MetaNetX MNXR1567.
- 2-Amino-4-hydroxy-6-hydroxymethyl-7,8-dihydropteridine + ATP -> 2-Amino-4-hydroxy-6-hydroxymethyl-7,8-dihydropteridine diphosphate + AMP + H+ in the cytosol. 2-amino-4-hydroxy-6-hydroxymethyldihydropteridine diphosphokinase (EC 2.7.6.3), encoded by 741093.3.142.peg. MetaNetX MNXR55638.
- meso-2,6-Diaminoheptanedioate + H2O + NADP+ <-> H+ + L-2-Amino-6-oxopimelate + NADPH + Ammonium in the cytosol. Meso-diaminopimelate D-dehydrogenase (EC 1.4.1.16), encoded by 741093.3.3710.peg. MetaNetX MNXR93769.
- 7,8-dihydroneopterin 3-triphosphate(4-) + H2O -> Dihydroneopterin monophosphate + H+ + Diphosphate in the cytosol. Dihydroneopterin triphosphate pyrophosphatase (EC 3.6.1.-), no gene assigned. MetaNetX MNXR1717.
- Dihydroneopterin monophosphate + H2O -> Dihydroneopterin + phosphate in the cytosol. Dihydroneopterin monophosphate dephosphorylase (EC 3.6.1.-), no gene assigned. MetaNetX MNXR1716.
- 5-formyltetrahydrofolate(2-) + ATP -> ADP + 5,10-Methenyltetrahydrofolate + phosphate in the cytosol. 5-Formethyltetrahydrofolate Cyclo-Ligase (EC 6.3.3.2), encoded by CDCO157_RS19190. Rhea 10491; KEGG R02301; MetaNetX MNXR99668.
- H2O + 5,10-Methenyltetrahydrofolate <-> 10-Formyltetrahydrofolate + H+ in the cytosol. Methenyltetrahydrofolate Cyclohydrolase (EC 3.5.4.9), encoded by CDCO157_RS03025 and CDCO157_RS03025. Rhea 23703; KEGG R01655; MetaNetX MNXR101748.
- 10-Formyltetrahydrofolate + H2O -> Formate + H+ + 5,6,7,8-Tetrahydrofolate in the cytosol. formyltetrahydrofolate deformylase (EC 3.5.1.10), encoded by CDCO157_RS08960. MetaNetX MNXR2317.
- 5,10-Methylenetetrahydrofolate + NADP+ <-> 5,10-Methenyltetrahydrofolate + NADPH in the cytosol. Methylenetetrahydrofolate Dehydrogenase (NADP) (EC 1.5.1.5), encoded by CDCO157_RS03025 and CDCO157_RS03025. Rhea 22815; KEGG R01220; MetaNetX MNXR101749.
- 5-Methyltetrahydrofolate + NADP+ <-> 2 H+ + 5,10-Methylenetetrahydrofolate + NADPH in the cytosol. methylenetetrahydrofolate reductase NADPH2 (EC 1.5.1.20), encoded by CDCO157_RS25070. MetaNetX MNXR3645.
- GTP + H2O -> Formamidopyrimidine nucleoside triphosphate in the cytosol. GTP 7, 8-8, 9-Dihydrolase (EC 3.5.4.16), encoded by CDCO157_RS15255. MetaNetX MNXR2834.
- Formamidopyrimidine nucleoside triphosphate + H2O -> 2,5-Diaminopyrimidine nucleoside triphosphate + Formate + H+ in the cytosol. Formamidopyrimidine Nucleoside Triphosphate 7, 8-8, 9-Dihydrolase (EC 3.5.4.16), encoded by CDCO157_RS15255. MetaNetX MNXR85297.
- 2,5-Diaminopyrimidine nucleoside triphosphate -> 2,5-Diamino-6-(5-triphosphoryl-3,4-trihydroxy-2-oxopentyl)- amino-4-oxopyrimidine in the cytosol. GTP 7, 8-8, 9-Dihydrolase (EC 3.5.4.16), encoded by CDCO157_RS15255. MetaNetX MNXR74388.
- 7,8-dihydroneopterin 3-triphosphate(4-) + H2O -> 2,5-Diamino-6-(5-triphosphoryl-3,4-trihydroxy-2-oxopentyl)- amino-4-oxopyrimidine in the cytosol. 2-Amino-4-Hydroxy-6- (Erythro-1, 2, 3-Trihydroxypropyl) Dihydropteridine Triphosphate 7, 8-8, 9-Dihydrolase (EC 3.5.4.16), encoded by CDCO157_RS15255. MetaNetX MNXR74304.